Pathway: Histidine metabolism - Klebsiella michiganensis KCTC 1686
KEGG pathway kox00340
Organism: Klebsiella michiganensis KCTC 1686 (Prokaryotes > Bacteria > Enterobacteria > Klebsiella)
Derived from the reference map by orthology, which does not show that the pathway is active here.
Class: Metabolism > Amino acid metabolism

Histidine biosynthesis, PRPP => histidine (module M00026, complete in this genome)
1) 5-Phospho-alpha-D-ribose 1-diphosphate <=> 1-(5-Phospho-D-ribosyl)-ATP. 1-(5-Phospho-D-ribosyl)-ATP + Diphosphate <=> ATP + 5-Phospho-alpha-D-ribose 1-diphosphate (R01071, EC 2.4.2.17). Catalysed by ATP phosphoribosyltransferase: hisG (KOX_25030).
2) 1-(5-Phospho-D-ribosyl)-ATP => Phosphoribosyl-AMP. 1-(5-Phospho-D-ribosyl)-ATP + H2O <=> Phosphoribosyl-AMP + Diphosphate (R04035, EC 3.6.1.31). Catalysed by phosphoribosyl-AMP cyclohydrolase / phosphoribosyl-ATP pyrophosphohydrolase: KOX_25065.
3) Phosphoribosyl-AMP => 5-(5-Phospho-D-ribosylaminoformimino)-1-(5-phosphoribosyl)-imidazole-4-carboxamide. Phosphoribosyl-AMP + H2O <=> 5-(5-Phospho-D-ribosylaminoformimino)-1-(5-phosphoribosyl)-imidazole-4-carboxamide (R04037, EC 3.5.4.19). Catalysed by phosphoribosyl-AMP cyclohydrolase / phosphoribosyl-ATP pyrophosphohydrolase: KOX_25065.
4) 5-(5-Phospho-D-ribosylaminoformimino)-1-(5-phosphoribosyl)-imidazole-4-carboxamide <=> N-(5'-Phospho-D-1'-ribulosylformimino)-5-amino-1-(5''-phospho-D-ribosyl)-4-imidazolecarboxamide (R04640, EC 5.3.1.16). Catalysed by phosphoribosylformimino-5-aminoimidazole carboxamide ribotide isomerase: KOX_25055.
5) N-(5'-Phospho-D-1'-ribulosylformimino)-5-amino-1-(5''-phospho-D-ribosyl)-4-imidazolecarboxamide => D-erythro-1-(Imidazol-4-yl)glycerol 3-phosphate. N-(5'-Phospho-D-1'-ribulosylformimino)-5-amino-1-(5''-phospho-D-ribosyl)-4-imidazolecarboxamide + L-Glutamine <=> D-erythro-1-(Imidazol-4-yl)glycerol 3-phosphate + 1-(5'-Phosphoribosyl)-5-amino-4-imidazolecarboxamide + L-Glutamate (R04558, EC 4.3.2.10). Catalysed by imidazole glycerol-phosphate synthase subunit HisF: KOX_25060; imidazole glycerol-phosphate synthase subunit HisH: hisH (KOX_25050).
6) D-erythro-1-(Imidazol-4-yl)glycerol 3-phosphate => 3-(Imidazol-4-yl)-2-oxopropyl phosphate. D-erythro-1-(Imidazol-4-yl)glycerol 3-phosphate <=> 3-(Imidazol-4-yl)-2-oxopropyl phosphate + H2O (R03457, EC 4.2.1.19). Catalysed by imidazoleglycerol-phosphate dehydratase / histidinol-phosphatase: KOX_25045.
7) 3-(Imidazol-4-yl)-2-oxopropyl phosphate <=> L-Histidinol phosphate. L-Histidinol phosphate + 2-Oxoglutarate <=> 3-(Imidazol-4-yl)-2-oxopropyl phosphate + L-Glutamate (R03243, EC 2.6.1.9). Catalysed by histidinol-phosphate aminotransferase: KOX_25040.
8) L-Histidinol phosphate => L-Histidinol. L-Histidinol phosphate + H2O <=> L-Histidinol + Orthophosphate (R03013, EC 3.1.3.15). Catalysed by imidazoleglycerol-phosphate dehydratase / histidinol-phosphatase: KOX_25045.
9) L-Histidinol => L-Histidinal. L-Histidinol + NAD+ <=> L-Histidinal + NADH + H+ (R03012, EC 1.1.1.23). Catalysed by histidinol dehydrogenase: hisD (KOX_25035).
10) L-Histidinal => L-Histidine. L-Histidinal + H2O + NAD+ <=> L-Histidine + NADH + H+ (R01163, EC 1.1.1.23). Catalysed by histidinol dehydrogenase: hisD.

Histidine degradation, histidine => N-formiminoglutamate => glutamate (module M00045, complete in this genome)
1) L-Histidine => Urocanate. L-Histidine <=> Urocanate + Ammonia (R01168, EC 4.3.1.3). Catalysed by histidine ammonia-lyase: KOX_14895, KOX_11930.
2) Urocanate => 4-Imidazolone-5-propanoate. 4-Imidazolone-5-propanoate <=> Urocanate + H2O (R02914, EC 4.2.1.49). Catalysed by urocanate hydratase: KOX_14890, KOX_11955.
3) 4-Imidazolone-5-propanoate => N-Formimino-L-glutamate. 4-Imidazolone-5-propanoate + H2O <=> N-Formimino-L-glutamate (R02288, EC 3.5.2.7). Catalysed by imidazolonepropionase: KOX_14880, KOX_11965.
4) N-Formimino-L-glutamate => N-Formyl-L-glutamate. N-Formimino-L-glutamate + H2O <=> N-Formyl-L-glutamate + Ammonia (R02286, EC 3.5.3.13). Catalysed by formimidoylglutamate deiminase: KOX_11915.
5) N-Formyl-L-glutamate => L-Glutamate. N-Formyl-L-glutamate + H2O <=> Formate + L-Glutamate (R00525, EC 3.5.1.68). Catalysed by N-formylglutamate deformylase: KOX_11970.

Modules complete in this genome
  Histidine biosynthesis, PRPP => histidine (M00026)
  Histidine degradation, histidine => N-formiminoglutamate => glutamate (M00045)
